One subsystem of Path2Models BMID000000141920, a genome-scale metabolic model of Salmonella typhimurium (strain 14028s / SGSC 2262): 23 reactions and 53 genes.
The model assigns no subsystems; reactions are grouped by the KEGG pathway of their KEGG reaction, so a group may be only a fragment of its pathway. Arrows are two-way because the pipeline did not curate directions.

- H(+) + phosphate + L-selenocysteinyl-tRNA(Sec) ⇌ selenophosphate + L-seryl-tRNA(Sec) in the intracellular. selenophosphate:L-seryl-tRNASec selenium transferase (EC 2.9.1.1), encoded by STM14_4441 or STM14_4544 or STM14_5337 or MetaCyc_GH9O_4565_MONOMER.
- H(+) + ATP + L-serine + tRNA(Sec) ⇌ diphosphate(3-) + AMP + L-seryl-tRNA(Sec) in the intracellular. L-serine:tRNASec ligase (AMP-forming) (EC 6.1.1.11), encoded by STM14_1088 or MetaCyc_GH9O_2555_MONOMER.
- ATP + L-glutamate + tRNA(Glu) ⇌ diphosphate(3-) + AMP + L-glutamyl-tRNA(Glu) in the intracellular. L-glutamate:tRNA(Glu) ligase (AMP-forming) (EC 6.1.1.17, 6.1.1.24), encoded by STM14_2969 or MetaCyc_GH9O_541_MONOMER.
- H(+) + diphosphate(3-) + AMP + L-isoleucyl-tRNA(Ile) ⇌ L-isoleucine zwitterion + ATP + tRNA(Ile) in the intracellular. L-Isoleucine:tRNA(Ile) ligase (AMP-forming) (EC 6.1.1.5), encoded by STM14_0055 or MetaCyc_GH9O_55_MONOMER.
- H(+) + diphosphate(3-) + AMP + Asn-tRNA(Asn) ⇌ L-asparagine zwitterion + ATP + tRNA(Asn) in the intracellular. L-Asparagine:tRNA(Asn) ligase (AMP-forming) (EC 6.1.1.22), encoded by STM14_1132 or MetaCyc_GH9O_2508_MONOMER.
- H(+) + diphosphate(3-) + AMP + L-histidyl-tRNA(His) ⇌ L-histidine zwitterion + ATP + tRNA(His) in the intracellular. L-Histidine:tRNA(His) ligase (AMP-forming) (EC 6.1.1.21), encoded by STM14_3093 or MetaCyc_GH9O_417_MONOMER.
- H(+) + diphosphate(3-) + AMP + L-phenylalanyl-tRNA(Phe) ⇌ ATP + tRNA(Phe) + L-phenylalanine in the intracellular. L-Phenylalanine:tRNA(Ala) ligase (AMP-forming) (EC 6.1.1.20), encoded by STM14_1624 or STM14_1625 or MetaCyc_GH9O_1996_MONOMER or MetaCyc_GH9O_1997_MONOMER.
- 2 H(+) + diphosphate(3-) + AMP + Arg-tRNA(Arg) ⇌ ATP + L-argininium(1+) + tRNA(Arg) in the intracellular. L-Arginine:tRNA(Arg) ligase (AMP-forming) (EC 6.1.1.19), encoded by STM14_2322 or MetaCyc_GH9O_1251_MONOMER.
- H(+) + diphosphate(3-) + AMP + Gln-tRNA(Gln) ⇌ ATP + L-glutamine zwitterion + tRNA(Gln) in the intracellular. L-Glutamine:tRNA(Gln) ligase (AMP-forming) (EC 6.1.1.18), encoded by STM14_0799 or MetaCyc_GH9O_2852_MONOMER.
- H(+) + ATP + L-cysteine zwitterion + tRNA(Cys) ⇌ diphosphate(3-) + AMP + L-cysteinyl-tRNA(Cys) in the intracellular. L-Cysteine:tRNA(Cys) ligase (AMP-forming) (EC 6.1.1.16), encoded by STM14_0627 or MetaCyc_GH9O_3020_MONOMER.
- H(+) + diphosphate(3-) + AMP + glycyl-tRNA(Gly) ⇌ glycine + ATP + tRNA(Gly) in the intracellular. glycine:tRNA(Gly) ligase (AMP-forming) (EC 6.1.1.14), encoded by STM14_4406 or STM14_4407 or MetaCyc_GH9O_4527_MONOMER or MetaCyc_GH9O_4528_MONOMER.
- ATP + L-aspartate(1-) + tRNA(Asp) ⇌ diphosphate(3-) + AMP + L-aspartyl-tRNA(Asn) in the intracellular. L-Aspartate:tRNA(Asp) ligase (AMP-forming) (EC 6.1.1.12, 6.1.1.23), encoded by STM14_2312 or MetaCyc_GH9O_1261_MONOMER.
- H(+) + diphosphate(3-) + AMP + L-seryl-tRNA(Ser) ⇌ ATP + L-serine + tRNA(Ser) in the intracellular. L-Serine:tRNA(Ser) ligase (AMP-forming) (EC 6.1.1.11), encoded by STM14_1088 or MetaCyc_GH9O_2555_MONOMER.
- H(+) + diphosphate(3-) + AMP + Met-tRNA(Met) ⇌ ATP + L-methionine zwitterion + tRNA(Met) in the intracellular. L-Methionine:tRNAMet ligase (AMP-forming) (EC 6.1.1.10), encoded by STM14_2658 or MetaCyc_GH9O_864_MONOMER.
- H(+) + diphosphate(3-) + AMP + L-valyl-tRNA(Val) ⇌ L-valine zwitterion + ATP + tRNA(Val) in the intracellular. L-Valine:tRNAVal ligase (AMP-forming) (EC 6.1.1.9), encoded by STM14_5371 or MetaCyc_GH9O_5622_MONOMER.
- H(+) + diphosphate(3-) + AMP + Ala-tRNA(Ala) ⇌ ATP + L-alanine zwitterion + tRNA(Ala) in the intracellular. L-Alanine:tRNA(Ala) ligase (AMP-forming) (EC 6.1.1.7), encoded by STM14_3413 or MetaCyc_GH9O_3505_MONOMER.
- H(+) + ATP + L-lysinium(1+) + MNXM95609 ⇌ diphosphate(3-) + AMP + L-lysyl-tRNA(Lys) in the intracellular. L-Lysine:tRNALys ligase (AMP-forming) (EC 6.1.1.6), encoded by STM14_3672 or STM14_5224 or MetaCyc_GH9O_3777_MONOMER or MetaCyc_GH9O_5464_MONOMER.
- H(+) + diphosphate(3-) + AMP + Leu-tRNA(Leu) ⇌ L-leucine zwitterion + ATP + tRNA(Leu) in the intracellular. L-Leucine:tRNA(Leu) ligase (AMP-forming) (EC 6.1.1.4), encoded by STM14_0756 or MetaCyc_GH9O_2895_MONOMER.
- H(+) + diphosphate(3-) + AMP + L-threonyl-tRNA(Thr) ⇌ L-threonine zwitterion + ATP + tRNA(Thr) in the intracellular. L-Threonine:tRNA(Thr) ligase (AMP-forming) (EC 6.1.1.3), encoded by STM14_1619 or MetaCyc_GH9O_2002_MONOMER.
- H(+) + diphosphate(3-) + AMP + L-tryptophyl-tRNA(Trp) ⇌ ATP + tRNA(Trp) + L-tryptophan zwitterion in the intracellular. L-Tryptophan -tRNA(Trp) ligase (AMP-forming) (EC 6.1.1.2), encoded by STM14_4193 or STM14_5412 or MetaCyc_GH9O_4321_MONOMER or MetaCyc_GH9O_5660_MONOMER.
- H(+) + diphosphate(3-) + AMP + L-tyrosyl-tRNA(Tyr) ⇌ ATP + L-tyrosine zwitterion + tRNA(Tyr) in the intracellular. L-Tyrosine:tRNA(Tyr) ligase (AMP-forming) (EC 6.1.1.1), encoded by STM14_1747 or MetaCyc_GH9O_1869_MONOMER.
- H(+) + diphosphate(3-) + AMP + L-prolyl-tRNA(Pro) ⇌ L-proline + ATP + tRNA(Pro) in the intracellular. L-proline:tRNA(Pro) ligase (AMP-forming) (EC 6.1.1.15), encoded by STM14_0284 or MetaCyc_GH9O_307_MONOMER.
- (6S)-5,6,7,8-tetrahydrofolate + N-formylmethionyl-tRNA(fMet) ⇌ 10-formyltetrahydrofolate(2-) + Met-tRNA(Met) in the intracellular. 10-Formyltetrahydrofolate:L-methionyl-tRNA N-formyltransferase (EC 2.1.2.9), encoded by STM14_4110.

Genes: STM14_4441, STM14_4544, STM14_5337, MetaCyc_GH9O_4565_MONOMER, STM14_4110, STM14_2969, MetaCyc_GH9O_541_MONOMER, STM14_0055, MetaCyc_GH9O_55_MONOMER, STM14_1132, MetaCyc_GH9O_2508_MONOMER, STM14_3093, MetaCyc_GH9O_417_MONOMER, STM14_1624, STM14_1625, MetaCyc_GH9O_1996_MONOMER, MetaCyc_GH9O_1997_MONOMER, STM14_2322, MetaCyc_GH9O_1251_MONOMER, STM14_0799, MetaCyc_GH9O_2852_MONOMER, STM14_0627, MetaCyc_GH9O_3020_MONOMER, STM14_4406, STM14_4407, MetaCyc_GH9O_4527_MONOMER, MetaCyc_GH9O_4528_MONOMER, STM14_2312, MetaCyc_GH9O_1261_MONOMER, STM14_1088, MetaCyc_GH9O_2555_MONOMER, STM14_2658, MetaCyc_GH9O_864_MONOMER, STM14_5371, MetaCyc_GH9O_5622_MONOMER, STM14_3413, MetaCyc_GH9O_3505_MONOMER, STM14_3672, STM14_5224, MetaCyc_GH9O_3777_MONOMER, MetaCyc_GH9O_5464_MONOMER, STM14_0756, MetaCyc_GH9O_2895_MONOMER, STM14_1619, MetaCyc_GH9O_2002_MONOMER, STM14_4193, STM14_5412, MetaCyc_GH9O_4321_MONOMER, MetaCyc_GH9O_5660_MONOMER, STM14_1747, MetaCyc_GH9O_1869_MONOMER, STM14_0284, MetaCyc_GH9O_307_MONOMER

Subsystem: Aminoacyl-tRNA biosynthesis